Thiamine metabolism in Staphylococcus aureus (strain Newman)
Subsystem of Path2Models BMID000000141319, a genome-scale metabolic model of Staphylococcus aureus (strain Newman). It holds 7 reactions and 8 genes.
The model assigns no subsystems; reactions are grouped by the KEGG pathway of their KEGG reaction, so a group may be only a fragment of its pathway. Arrows are two-way because the pipeline did not curate directions.

- H2O + Thiamine ⇌ H(+) + 4-amino-5-hydroxymethyl-2-methylpyrimidine + 5-(2-hydroxyethyl)-4-methylthiazole in the intracellular. Thiamin hydrolase (EC 3.5.99.2), encoded by NWMN_1998. KEGG R02133.
- H(+) + ADP + 4-amino-2-methyl-5-phosphonatomethylpyrimidine(2-) ⇌ ATP + 4-amino-5-hydroxymethyl-2-methylpyrimidine in the intracellular. ATP:4-amino-5-hydroxymethyl-2-methylpyrimidine 5-phosphotransferase (EC 2.7.1.49), encoded by NWMN_1997. KEGG R03471.
- H(+) + ADP + 4-methyl-5-(2-phosphonatooxyethyl)thiazole(2-) ⇌ ATP + 5-(2-hydroxyethyl)-4-methylthiazole in the intracellular. ATP:4-methyl-5-(2-hydroxyethyl)-thiazole 2-phosphotransferase (EC 2.7.1.50), encoded by NWMN_1996. KEGG R04448.
- L-cysteine zwitterion + [Enzyme]-cysteine ⇌ L-alanine zwitterion + [Enzyme]-S-sulfanylcysteine in the intracellular. L-cysteine:[ThiI] sulfurtransferase (EC 2.8.1.7), encoded by NWMN_0787 or NWMN_1524 or NWMN_1610. KEGG R07460.
- [Enzyme]-S-sulfanylcysteine + C15813 ⇌ C15814 in the intracellular. R07461, encoded by NWMN_1609. KEGG R07461.
- 2-Methyl-4-amino-5-hydroxymethylpyrimidine diphosphate + ADP ⇌ ATP + 4-amino-2-methyl-5-phosphonatomethylpyrimidine(2-) in the intracellular. ATP:4-amino-2-methyl-5-phosphomethylpyrimidine phosphotransferase (EC 2.7.4.7), encoded by NWMN_1997. KEGG R04509.
- H(+) + 2-Methyl-4-amino-5-hydroxymethylpyrimidine diphosphate + 4-methyl-5-(2-phosphonatooxyethyl)thiazole(2-) ⇌ diphosphate(3-) + thiamine(1+) monophosphate(2-) in the intracellular. 2-methyl-4-amino-5-hydroxymethylpyrimidine-diphosphate:4-methyl-5-(2-phosphoethyl)-thiazole 2-methyl-4-aminopyridine-5-methenyltransferase (EC 2.5.1.3), encoded by NWMN_1995. KEGG R03223.

Genes: NWMN_1998, NWMN_1609, NWMN_0787, NWMN_1524, NWMN_1610, NWMN_1996, NWMN_1997, NWMN_1995